Cholesterol biosynthesis 3 (Kandustch-Russell pathway) in Homo sapiens
Subsystem of ecModel_batch (SysBioChalmers/EnzymeConstrained_humanModels), a genome-scale metabolic model of Homo sapiens. It holds 30 reactions and 9 genes.

1. (No1) (HMR_1535No1)
   H+ [cytosol] + lanosterol [cytosol] + NADPH [cytosol] + 0.0016244 prot_Q15392 [extracellular] => 24,25-dihydrolanosterol [cytosol] + NADP+ [cytosol]
   Genes: DHCR24

2. (No1) (HMR_1536No1)
   24,25-dihydrolanosterol [cytosol] + H+ [cytosol] + NADPH [cytosol] + O2 [cytosol] + 0.044092 prot_Q16850 [extracellular] => 4,4-dimethyl-14alpha-hydroxymethyl-5alpha-cholesta-8-en-3beta-ol [cytosol] + H2O [cytosol] + NADP+ [cytosol]
   Genes: CYP51A1

3. (No1) (HMR_1538No1)
   4,4-dimethyl-14alpha-hydroxymethyl-5alpha-cholesta-8-en-3beta-ol [cytosol] + H+ [cytosol] + NADPH [cytosol] + O2 [cytosol] + 0.044092 prot_Q16850 [extracellular] => 4,4-dimethyl-14alpha-formyl-5alpha-cholesta-8-en-3beta-ol [cytosol] + 2 H2O [cytosol] + NADP+ [cytosol]
   Genes: CYP51A1

4. (No1) (HMR_1539No1)
   4,4-dimethyl-14alpha-formyl-5alpha-cholesta-8-en-3beta-ol [cytosol] + NADPH [cytosol] + O2 [cytosol] + 0.044092 prot_Q16850 [extracellular] => 4,4-dimethyl-5alpha-cholesta-8,14-dien-3-beta-ol [cytosol] + formate [cytosol] + H2O [cytosol] + NADP+ [cytosol]
   Genes: CYP51A1

5. (arm) (arm_HMR_1540)
   4,4-dimethyl-5alpha-cholesta-8,14-dien-3-beta-ol + H+ + NADPH => pmet_HMR_1540  (cytosol)
   Genes: LBR or TM7SF2

6. (No1) (HMR_1540No1)
   0.00429 prot_Q14739 [extracellular] + pmet_HMR_1540 [cytosol] => 4,4-dimethyl-5alpha-cholesta-8-en-3-beta-ol [cytosol] + NADP+ [cytosol]
   Genes: LBR

7. (arm) (arm_HMR_1543)
   4,4-dimethyl-5alpha-cholesta-8-en-3-beta-ol + H+ + NADPH + O2 => pmet_HMR_1543  (cytosol)
   Genes: MSMO1 or FAXDC2

8. (No1) (HMR_1543No1)
   1.177e-05 prot_Q15800 [extracellular] + pmet_HMR_1543 [cytosol] => 4alpha-hydroxymethyl-4beta-methyl-5alpha-cholesta-8-en-3beta-ol [cytosol] + H2O [cytosol] + NADP+ [cytosol]
   Genes: MSMO1

9. (arm) (arm_HMR_1544)
   4alpha-hydroxymethyl-4beta-methyl-5alpha-cholesta-8-en-3beta-ol + H+ + NADPH + O2 => pmet_HMR_1544  (cytosol)
   Genes: MSMO1 or FAXDC2

10. (No1) (HMR_1544No1)
   1.177e-05 prot_Q15800 [extracellular] + pmet_HMR_1544 [cytosol] => 4alpha-formyl-4beta-methyl-5alpha-cholesta-8-en-3beta-ol [cytosol] + 2 H2O [cytosol] + NADP+ [cytosol]
   Genes: MSMO1

11. (arm) (arm_HMR_1545)
   4alpha-formyl-4beta-methyl-5alpha-cholesta-8-en-3beta-ol + H+ + NADPH + O2 => pmet_HMR_1545  (cytosol)
   Genes: MSMO1 or FAXDC2

12. (No1) (HMR_1545No1)
   1.177e-05 prot_Q15800 [extracellular] + pmet_HMR_1545 [cytosol] => 4alpha-carboxy-4beta-methyl-5alpha-cholesta-8-en-3beta-ol [cytosol] + H2O [cytosol] + NADP+ [cytosol]
   Genes: MSMO1

13. (No1) (HMR_1546No1)
   4alpha-carboxy-4beta-methyl-5alpha-cholesta-8-en-3beta-ol [cytosol] + NADP+ [cytosol] + 1.1067e-06 prot_Q15738 [extracellular] => 4alpha-methyl-5alpha-cholesta-8-en-3-one [cytosol] + CO2 [cytosol] + H+ [cytosol] + NADPH [cytosol]
   Genes: NSDHL

14. (No1) (HMR_1547No1)
   4alpha-methyl-5alpha-cholesta-8-en-3-one [cytosol] + H+ [cytosol] + NADPH [cytosol] + 0.00038052 prot_P56937 [extracellular] => 4alpha-methyl-cholesta-8-enol [cytosol] + NADP+ [cytosol]
   Genes: HSD17B7

15. (arm) (arm_HMR_1548)
   4alpha-methyl-cholesta-8-enol + H+ + NADPH + O2 => pmet_HMR_1548  (cytosol)
   Genes: MSMO1 or FAXDC2

16. (No1) (HMR_1548No1)
   1.177e-05 prot_Q15800 [extracellular] + pmet_HMR_1548 [cytosol] => 4alpha-hydroxymethyl-5alpha-cholesta-8-en-3beta-ol [cytosol] + H2O [cytosol] + NADP+ [cytosol]
   Genes: MSMO1

17. (arm) (arm_HMR_1549)
   4alpha-hydroxymethyl-5alpha-cholesta-8-en-3beta-ol + H+ + NADPH + O2 => pmet_HMR_1549  (cytosol)
   Genes: MSMO1 or FAXDC2

18. (No1) (HMR_1549No1)
   1.177e-05 prot_Q15800 [extracellular] + pmet_HMR_1549 [cytosol] => 4alpha-formyl-5alpha-cholesta-8-en-3beta-ol [cytosol] + 2 H2O [cytosol] + NADP+ [cytosol]
   Genes: MSMO1

19. (arm) (arm_HMR_1550)
   4alpha-formyl-5alpha-cholesta-8-en-3beta-ol + H+ + NADPH + O2 => pmet_HMR_1550  (cytosol)
   Genes: MSMO1 or FAXDC2

20. (No1) (HMR_1550No1)
   1.177e-05 prot_Q15800 [extracellular] + pmet_HMR_1550 [cytosol] => 4alpha-carboxy-5alpha-cholesta-8-en-3beta-ol [cytosol] + H2O [cytosol] + NADP+ [cytosol]
   Genes: MSMO1

21. (No1) (HMR_1551No1)
   4alpha-carboxy-5alpha-cholesta-8-en-3beta-ol [cytosol] + NADP+ [cytosol] + 1.1067e-06 prot_Q15738 [extracellular] => 5alpha-cholesta-8-en-3-one [cytosol] + CO2 [cytosol] + H+ [cytosol] + NADPH [cytosol]
   Genes: NSDHL

22. (No1) (HMR_1552No1)
   5alpha-cholesta-8-en-3-one [cytosol] + H+ [cytosol] + NADPH [cytosol] + 0.00038052 prot_P56937 [extracellular] => cholestenol [cytosol] + NADP+ [cytosol]
   Genes: HSD17B7

23. (No1) (HMR_1553No1)
   cholestenol [cytosol] + 0.00065669 prot_Q15125 [extracellular] => lathosterol [cytosol]
   Genes: EBP

24. (No2) (HMR_1550No2)
   1.177e-05 prot_Q96IV6 [extracellular] + pmet_HMR_1550 [cytosol] => 4alpha-carboxy-5alpha-cholesta-8-en-3beta-ol [cytosol] + H2O [cytosol] + NADP+ [cytosol]
   Genes: FAXDC2

25. (No2) (HMR_1549No2)
   1.177e-05 prot_Q96IV6 [extracellular] + pmet_HMR_1549 [cytosol] => 4alpha-formyl-5alpha-cholesta-8-en-3beta-ol [cytosol] + 2 H2O [cytosol] + NADP+ [cytosol]
   Genes: FAXDC2

26. (No2) (HMR_1548No2)
   1.177e-05 prot_Q96IV6 [extracellular] + pmet_HMR_1548 [cytosol] => 4alpha-hydroxymethyl-5alpha-cholesta-8-en-3beta-ol [cytosol] + H2O [cytosol] + NADP+ [cytosol]
   Genes: FAXDC2

27. (No2) (HMR_1545No2)
   1.177e-05 prot_Q96IV6 [extracellular] + pmet_HMR_1545 [cytosol] => 4alpha-carboxy-4beta-methyl-5alpha-cholesta-8-en-3beta-ol [cytosol] + H2O [cytosol] + NADP+ [cytosol]
   Genes: FAXDC2

28. (No2) (HMR_1544No2)
   1.177e-05 prot_Q96IV6 [extracellular] + pmet_HMR_1544 [cytosol] => 4alpha-formyl-4beta-methyl-5alpha-cholesta-8-en-3beta-ol [cytosol] + 2 H2O [cytosol] + NADP+ [cytosol]
   Genes: FAXDC2

29. (No2) (HMR_1543No2)
   1.177e-05 prot_Q96IV6 [extracellular] + pmet_HMR_1543 [cytosol] => 4alpha-hydroxymethyl-4beta-methyl-5alpha-cholesta-8-en-3beta-ol [cytosol] + H2O [cytosol] + NADP+ [cytosol]
   Genes: FAXDC2

30. (No2) (HMR_1540No2)
   0.00429 prot_O76062 [extracellular] + pmet_HMR_1540 [cytosol] => 4,4-dimethyl-5alpha-cholesta-8-en-3-beta-ol [cytosol] + NADP+ [cytosol]
   Genes: TM7SF2